Sterol Biosynthesis in an organism or community that the file does not name
Subsystem of E3R01 (sirno/niche_expansion_data), a genome-scale metabolic model of an organism or community that the file does not name. It holds 3 reactions and 1 gene.
The model file names no subsystems; reactions are grouped by the subsystem or pathway that their identifiers have in BiGG, VMH, KEGG or MetaCyc, so a group may be only a fragment of its pathway.

1. Mevalonate kinase  ctp, EC 2.7.1.36
   CTP + R Mevalonate -> CDP + H+ + R 5 Phosphomevalonate  (cytosol)

2. Phosphomevalonate kinase, EC 2.7.4.2
   ATP + R 5 Phosphomevalonate -> ADP + R 5 Diphosphomevalonate  (cytosol)

3. Diphosphomevalonate decarboxylase, EC 4.1.1.33
   ATP + R 5 Diphosphomevalonate -> ADP + CO2 + Isopentenyl diphosphate + Phosphate  (cytosol)
   Genes: SEED_fig_6666666_289140_peg_2334